model1 (rafaefarrukh/BSc_Thesis): Butanoate metabolism
Organism: an organism or community that the file does not name
9 reactions and 11 genes.
The model file names no subsystems; reactions are grouped by the subsystem or pathway that their identifiers have in BiGG, VMH, KEGG or MetaCyc, so a group may be only a fragment of its pathway.

- (R)-3-Hydroxybutanoate + NAD+ <-> Acetoacetate + H+ + NADH in the cytosol. 3-HYDROXYBUTYRATE-DEHYDROGENASE-RXN (EC 1.1.1.30), encoded by MPDKNC_04271.
- R R 2 3 Butanediol + NAD+ <-> R Acetoin + H+ + NADH in the cytosol. R R  butanediol dehydrogenase (EC 1.1.1.4), encoded by MPDKNC_01073.
- R Acetoin + NAD+ -> Diacetyl + H+ + NADH in the cytosol. Acetoin dehydrogenase (EC 1.1.1.303), encoded by MPDKNC_04012 or MPDKNC_04332. Closed in the default model.
- Diacetyl + H+ + NADH -> R Acetoin + NAD+ in the cytosol. ACTD_1, encoded by MPDKNC_02422. Closed in the default model.
- R Acetoin + NADP+ -> Diacetyl + H+ + NADPH in the cytosol. Acetoin dehydrogenase, encoded by MPDKNC_04012 or MPDKNC_04332. Closed in the default model.
- ATP + Butyrate (n-C4:0) <-> ADP + Butanoyl phosphate in the cytosol. Butyrate kinase (EC 2.7.2.7), encoded by MPDKNC_02834.
- Butanoyl-CoA + Phosphate <-> Butanoyl phosphate + CoA in the cytosol. Phosphate butyryltransferase (EC 2.3.1.19), encoded by MPDKNC_02836 or MPDKNC_04213.
- CO2 + H2O <-> H+ + Bicarbonate in the cytosol. HCO3 equilibration reaction (EC 4.2.1.1), encoded by MPDKNC_00616 (can also be spontaneous).
- Hydroxymethylglutaryl CoA -> Acetoacetate + Acetyl-CoA in the cytosol. HMGL_2, encoded by MPDKNC_00524 or MPDKNC_00525.

Genes: MPDKNC_04012, MPDKNC_04332, MPDKNC_02422, MPDKNC_04271, MPDKNC_01073, MPDKNC_02834, MPDKNC_00616, MPDKNC_00524, MPDKNC_00525, MPDKNC_02836, MPDKNC_04213